# Cardiolipin Biosynthesis CL(i-12:0/i-22:0/a-15:0/i-16:0) (SMP0054340, PW055248)

Organism: Homo sapiens
Category: Disease

## Description
Cardiolipin (CL) is an important component of the inner mitochondrial membrane where it constitutes about 20% of the total lipid composition. It is essential for the optimal function of numerous enzymes that are involved in mitochondrial energy metabolism. (Wikipedia) Cardiolipin biosynthesis occurs mainly in the mitochondria, but there also exists an alternative synthesis route for CDP-diacylglycerol that takes place in the endoplasmic reticulum. This second route may supplement this pathway. All membrane-localized enzymes are coloured dark green in the image. First, dihydroxyacetone phosphate (or glycerone phosphate) from glycolysis is used by the cytosolic enzyme glycerol-3-phosphate dehydrogenase [NAD(+)] to synthesize sn-glycerol 3-phosphate. Second, the mitochondrial outer membrane enzyme glycerol-3-phosphate acyltransferase esterifies an acyl-group to the sn-1 position of sn-glycerol 3-phosphate to form 1-acyl-sn-glycerol 3-phosphate (lysophosphatidic acid or LPA). Third, the enzyme 1-acyl-sn-glycerol-3-phosphate acyltransferase converts LPA into phosphatidic acid (PA or 1,2-diacyl-sn-glycerol 3-phosphate) by esterifying an acyl-group to the sn-2 position of the glycerol backbone. PA is then transferred to the inner mitochondrial membrane to continue cardiolipin synthesis. Fourth, magnesium-dependent phosphatidate cytidylyltransferase catalyzes the conversion of PA into CDP-diacylglycerol. Fifth, CDP-diacylglycerol--glycerol-3-phosphate 3-phosphatidyltransferase synthesizes phosphatidylglycerophosphate (PGP). Sixth, phosphatidylglycerophosphatase and protein-tyrosine phosphatase dephosphorylates PGP to form phosphatidylglycerol (PG). Last, cardiolipin synthase catalyzes the synthesis of cardiolipin by transferring a phosphatidyl group from a second CDP-diacylglycerol to PG. It requires a divalent metal cation cofactor. Newly synthesized cardiolipins undergo remodeling, a process carried out by the enzyme tafazzin. A mutated tafazzin gene disrupts this post-synthetic remodeling and causes Barth syndrome (BTHS), an X-linked human disease (PMID: 16973164). BTHS patients seem to lack acyl specificity and consequently, many potential cardiolipin species can exist (PMID: 16226238).

## Steps
1. NADH + Dihydroxyacetone phosphate + Hydrogen Ion => NAD + Glycerol 3-phosphate; catalyst: Glycerol-3-phosphate dehydrogenase [NAD(+)], cytoplasmic (GPD1)
2. Isododecanoyl-CoA + Glycerol 3-phosphate => Coenzyme A + LPA(i-12:0/0:0); catalyst: Glycerol-3-phosphate acyltransferase 1, mitochondrial (GPAM)
3. LPA(i-12:0/0:0) + Isodocosanoyl-CoA => Coenzyme A + PA(i-12:0/i-22:0); catalyst: 1-acyl-sn-glycerol-3-phosphate acyltransferase epsilon (AGPAT5)
4. PA(i-12:0/i-22:0) + Cytidine triphosphate => CDP-DG(i-12:0/i-22:0) + Pyrophosphate; catalyst: Phosphatidate cytidylyltransferase 2 (CDS2); EC 2.7.7.41
5. CDP-DG(i-12:0/i-22:0) + Glycerol 3-phosphate => Cytidine monophosphate + PGP(i-12:0/i-22:0); catalyst: CDP-diacylglycerol--glycerol-3-phosphate 3-phosphatidyltransferase, mitochondrial (PGS1); EC 2.7.8.5
6. Water + PGP(i-12:0/i-22:0) => PG(i-12:0/i-22:0) + Phosphate; catalyst: Phosphatidylglycerophosphatase and protein-tyrosine phosphatase 1 (PTPMT1)
7. PG(i-12:0/i-22:0) + CDP-DG(a-15:0/i-16:0) => Cytidine monophosphate + CL(i-12:0/i-22:0/a-15:0/i-16:0); catalyst: Cardiolipin synthase (CRLS1)

## Linked pathways
Glycolysis via Dihydroxyacetone phosphate

## Proteins
Phosphatidate cytidylyltransferase 2 (CDS2, O95674); Cardiolipin synthase (CRLS1, Q9UJA2); CDP-diacylglycerol--glycerol-3-phosphate 3-phosphatidyltransferase, mitochondrial (PGS1, Q32NB8); Glycerol-3-phosphate acyltransferase 1, mitochondrial (GPAM, Q9HCL2); Glycerol-3-phosphate dehydrogenase [NAD(+)], cytoplasmic (GPD1, P21695); Phosphatidylglycerophosphatase and protein-tyrosine phosphatase 1 (PTPMT1, Q8WUK0); 1-acyl-sn-glycerol-3-phosphate acyltransferase epsilon (AGPAT5, Q9NUQ2)

## Metabolites
CDP-DG(a-15:0/i-16:0); CDP-DG(i-12:0/i-22:0); CL(i-12:0/i-22:0/a-15:0/i-16:0); Coenzyme A; Cytidine monophosphate; Cytidine triphosphate; Dihydroxyacetone phosphate; Glycerol 3-phosphate; Hydrogen Ion; Isodocosanoyl-CoA; Isododecanoyl-CoA; LPA(i-12:0/0:0); NAD; NADH; PA(i-12:0/i-22:0); PG(i-12:0/i-22:0); PGP(i-12:0/i-22:0); Phosphate; Pyrophosphate; Water

## References
PMID 16678169, PMID 21173190, PMID 22409430, PMID 18238778, PMID 16460752, PMID 24549054, PMID 7772607, PMID 14702039, PMID 17974005